Pathway: Phenylalanine, tyrosine and tryptophan biosynthesis - Prochlorococcus marinus MIT 9211
KEGG pathway pmj00400
Organism: Prochlorococcus marinus MIT 9211 (Prokaryotes > Bacteria > Cyanobacteriota > Prochlorococcus)
The steps and any description are KEGG's general ones. This genome's genes are matched to them by orthology.
Class: Metabolism > Amino acid metabolism

Shikimate pathway, phosphoenolpyruvate + erythrose-4P => chorismate (module M00022, partly present):
Step 1: Phosphoenolpyruvate + D-Erythrose 4-phosphate => 2-Dehydro-3-deoxy-D-arabino-heptonate 7-phosphate. Phosphoenolpyruvate + D-Erythrose 4-phosphate + H2O <=> 2-Dehydro-3-deoxy-D-arabino-heptonate 7-phosphate + Orthophosphate (R01826, EC 2.5.1.54). Catalysed by 3-deoxy-7-phosphoheptulonate synthase: aroG (P9211_18331).
Step 2: 2-Dehydro-3-deoxy-D-arabino-heptonate 7-phosphate => 3-Dehydroquinate. 2-Dehydro-3-deoxy-D-arabino-heptonate 7-phosphate <=> 3-Dehydroquinate + Orthophosphate (R03083, EC 4.2.3.4). Catalysed by 3-dehydroquinate synthase: aroB (P9211_07971).
Step 3: 3-Dehydroquinate <=> 3-Dehydroshikimate. 3-Dehydroquinate <=> 3-Dehydroshikimate + H2O (R03084, EC 4.2.1.10). Catalysed by 3-dehydroquinate dehydratase II: aroQ (P9211_03831).
Step 4: 3-Dehydroshikimate <=> Shikimate. Reaction R02413. No gene is listed for this step.
Step 5: Shikimate => Shikimate 3-phosphate. ATP + Shikimate <=> ADP + Shikimate 3-phosphate (R02412, EC 2.7.1.71). Catalysed by shikimate kinase: aroK (P9211_01231).
Step 6: Shikimate 3-phosphate <=> 5-O-(1-Carboxyvinyl)-3-phosphoshikimate. Phosphoenolpyruvate + Shikimate 3-phosphate <=> Orthophosphate + 5-O-(1-Carboxyvinyl)-3-phosphoshikimate (R03460, EC 2.5.1.19). Catalysed by 3-phosphoshikimate 1-carboxyvinyltransferase: aroA (P9211_10371).
Step 7: 5-O-(1-Carboxyvinyl)-3-phosphoshikimate => Chorismate. 5-O-(1-Carboxyvinyl)-3-phosphoshikimate <=> Chorismate + Orthophosphate (R01714, EC 4.2.3.5). Catalysed by chorismate synthase: aroC (P9211_02471).

Tryptophan biosynthesis, chorismate => tryptophan (module M00023, partly present):
Step 1: Chorismate => Anthranilate. Chorismate + Ammonia <=> Anthranilate + Pyruvate + H2O (R00985, EC 4.1.3.27). Catalysed by anthranilate synthase component I: P9211_16971. Alternatively: Chorismate + L-Glutamine <=> Anthranilate + Pyruvate + L-Glutamate (R00986, EC 4.1.3.27). Catalysed by anthranilate synthase component I: P9211_16971.
Step 2: Anthranilate <=> N-(5-Phospho-D-ribosyl)anthranilate. N-(5-Phospho-D-ribosyl)anthranilate + Diphosphate <=> Anthranilate + 5-Phospho-alpha-D-ribose 1-diphosphate (R01073, EC 2.4.2.18). Catalysed by anthranilate phosphoribosyltransferase: P9211_06921.
Step 3: N-(5-Phospho-D-ribosyl)anthranilate <=> 1-(2-Carboxyphenylamino)-1-deoxy-D-ribulose 5-phosphate (R03509, EC 5.3.1.24). Catalysed by phosphoribosylanthranilate isomerase: trpF (P9211_05391).
Step 4: 1-(2-Carboxyphenylamino)-1-deoxy-D-ribulose 5-phosphate <=> Indoleglycerol phosphate. 1-(2-Carboxyphenylamino)-1-deoxy-D-ribulose 5-phosphate <=> Indoleglycerol phosphate + CO2 + H2O (R03508, EC 4.1.1.48). Catalysed by indole-3-glycerol phosphate synthase: trpC (P9211_13441).
Step 5: Indoleglycerol phosphate <=> L-Tryptophan. L-Serine + Indoleglycerol phosphate <=> L-Tryptophan + D-Glyceraldehyde 3-phosphate + H2O (R02722, EC 4.2.1.20). Catalysed by tryptophan synthase alpha chain: trpA (P9211_05751); tryptophan synthase beta chain: trpB (P9211_01811).

Phenylalanine biosynthesis, chorismate => phenylpyruvate => phenylalanine (module M00024, partly present):
Step 1: Chorismate <=> Prephenate (R01715, EC 5.4.99.5). Catalysed by chorismate mutase: aroH (P9211_12681).
Step 2: Prephenate => Phenylpyruvate. Prephenate <=> Phenylpyruvate + H2O + CO2 (R01373, EC 4.2.1.51). Catalysed by prephenate dehydratase: pheA (P9211_16271).
Step 3: Phenylpyruvate <=> L-Phenylalanine. L-Phenylalanine + 2-Oxoglutarate <=> Phenylpyruvate + L-Glutamate (R00694, EC 2.6.1.1, 2.6.1.9). Catalysed by aspartate aminotransferase: aspC (P9211_07871); histidinol-phosphate aminotransferase: P9211_02041.

Further reactions:
- 3-(4-Hydroxyphenyl)pyruvate <=> L-Tyrosine. L-Tyrosine + 2-Oxoglutarate <=> 3-(4-Hydroxyphenyl)pyruvate + L-Glutamate (R00734, EC 2.6.1.1, 2.6.1.9). Catalysed by aspartate aminotransferase: aspC; histidinol-phosphate aminotransferase: P9211_02041.
- L-Arogenate => L-Tyrosine. L-Arogenate + NADP+ <=> L-Tyrosine + CO2 + NADPH + H+ (R00733, EC 1.3.1.78). Catalysed by arogenate dehydrogenase (NADP+): tyrA (P9211_16841).
- L-Arogenate => L-Phenylalanine. L-Arogenate <=> L-Phenylalanine + H2O + CO2 (R00691, EC 4.2.1.51). Catalysed by prephenate dehydratase: pheA.
- Indoleglycerol phosphate <=> Indole. Indoleglycerol phosphate <=> Indole + D-Glyceraldehyde 3-phosphate (R02340, EC 4.2.1.20). Catalysed by tryptophan synthase alpha chain: trpA; tryptophan synthase beta chain: trpB.
- Indole => L-Tryptophan. L-Serine + Indole <=> L-Tryptophan + H2O (R00674, EC 4.2.1.20). Catalysed by tryptophan synthase alpha chain: trpA; tryptophan synthase beta chain: trpB.
